Pathway: Tyrosine metabolism - Mannheimia haemolytica USDA-ARS-USMARC-184
KEGG pathway mhat00350
Organism: Mannheimia haemolytica USDA-ARS-USMARC-184 (Prokaryotes > Bacteria > other Gammaproteobacteria > Mannheimia)
Genes are placed on KEGG's reference pathway by orthology. The organism may not use every step.
Class: Metabolism > Amino acid metabolism

[Reactions]
L-Tyrosine <=> 3-(4-Hydroxyphenyl)pyruvate. L-Tyrosine + 2-Oxoglutarate <=> 3-(4-Hydroxyphenyl)pyruvate + L-Glutamate (R00734, EC 2.6.1.1, 2.6.1.9). Catalysed by aspartate aminotransferase: B824_12880; histidinol-phosphate aminotransferase: hisC (B824_14620), hisC (B824_4510).
4-Hydroxyphenylacetate => 3,4-Dihydroxyphenylacetate. 4-Hydroxyphenylacetate + Oxygen + NADH + H+ <=> 3,4-Dihydroxyphenylacetate + NAD+ + H2O (R02698, EC 1.14.14.9). Catalysed by flavin reductase (NADH): hpaC (B824_19600).
Succinate semialdehyde => Succinate. Succinate semialdehyde + NAD+ + H2O <=> Succinate + NADH + H+ (R00713, EC 1.2.1.16). Catalysed by succinate-semialdehyde dehydrogenase / glutarate-semialdehyde dehydrogenase: gabD (B824_24280).
Succinate semialdehyde => Succinate. Succinate semialdehyde + NADP+ + H2O <=> Succinate + NADPH + H+ (R00714, EC 1.2.1.16, 1.2.1.79). Catalysed by succinate-semialdehyde dehydrogenase / glutarate-semialdehyde dehydrogenase: gabD.
3-Hydroxyphenylacetate => 3,4-Dihydroxyphenylacetate. 3-Hydroxyphenylacetate + Oxygen + NADH + H+ <=> 3,4-Dihydroxyphenylacetate + NAD+ + H2O (R03299, EC 1.14.14.9). Catalysed by flavin reductase (NADH): hpaC.
3,4-Dihydroxyphenylethyleneglycol <=> 3,4-Dihydroxymandelaldehyde. 3,4-Dihydroxyphenylethyleneglycol + NAD+ <=> 3,4-Dihydroxymandelaldehyde + NADH + H+ (R04880, EC 1.1.1.1). Catalysed by acetaldehyde dehydrogenase / alcohol dehydrogenase: adhE (B824_17580).
